One subsystem of AGORA2 Escherichia coli KTE163, a genome-scale metabolic model of Escherichia coli KTE163, version 2.01: 85 reactions and 69 genes.

- 2,3-cyclic UMP(1-) + H2O → 3-UMP(2-) + H+ in the cytosol. 2,3-Cyclic UMP 3-nucleotidohydrolase (EC 3.1.4.16), encoded by WKG_RS01040.
- 2,3-Cyclic CMP + H2O → 3-cmp + H+ in the cytosol. 2,3-Cyclic CMP 3-nucleotidohydrolase (EC 3.1.4.16), encoded by WKG_RS01040.
- 2,3-Cyclic AMP + H2O → 3-AMP(2-) + H+ in the cytosol. 2,3-Cyclic AMP 3-nucleotidohydrolase (EC 3.1.4.16), encoded by WKG_RS01040.
- 2,3-Cyclic GMP + H2O → 3-GMP + H+ in the cytosol. 2,3-Cyclic GMP 3-nucleotidohydrolase (EC 3.1.4.16), encoded by WKG_RS01040.
- AMP + ATP ⇌ 2 ADP in the cytosol. Adenylate Kinase (EC 2.7.4.3), encoded by 1169396.3.575_17.peg.
- AMP + triphosphate(5-) ⇌ ADP + Diphosphate in the cytosol. adenylate kinase (Inorganic triphosphate) (EC 2.7.4.3), encoded by WKG_RS20580 or WP_001220233.1.
- AMP + GTP ⇌ ADP + GDP in the cytosol. Adentylate Kinase (GTP) (EC 2.7.4.10, 2.7.4.4), encoded by 1169396.3.575_17.peg.
- ATP → 3,5-cyclic AMP(1-) + Diphosphate in the cytosol. Adenylate Cyclase (EC 4.6.1.1), encoded by (WKG_RS03095 or WP_001774651.1 or WKG_RS06865) or (WKG_RS03095 or WP_001774651.1 or WKG_RS06865).
- 3,5-cyclic AMP(1-) + H2O → AMP + H+ in the cytosol. 3, 5-Cyclic-Nucleotide Phosphodiesterase (EC 3.1.4.17, 3.1.4.53), encoded by WKG_RS06965.
- ADPribose + H2O → AMP + 2 H+ + alpha-D-Ribose 5-phosphate in the cytosol. ADPribose Diphosphatase (EC 3.6.1.13), encoded by WKG_RS06955.
- AMP + H2O → Adenine + alpha-D-Ribose 5-phosphate in the cytosol. AMP nucleosidase (EC 3.2.2.4), encoded by WKG_RS12240 or WP_001060231.1.
- Adenine + H2O + H+ → Hypoxanthine + Ammonium in the cytosol. adenine deaminase (EC 3.5.4.2), encoded by WP_001065694.1 or WKG_RS03775.
- H2O + Hypoxanthine + NAD+ → H+ + NADH + Xanthine in the cytosol. hypoxanthine dehydrogenase (EC 1.17.1.4), encoded by WKG_RS07935 or WKG_RS07930 or WKG_RS07925.
- phosphate + xanthosine ⇌ alpha-D-Ribose 1-phosphate + Xanthine in the cytosol. Purine-Nucleoside Phosphorylase (Xanthosine) (EC 2.4.2.-, 2.4.2.1), encoded by WKG_RS23095 or WP_000224877.1.
- Adenosine + phosphate ⇌ Adenine + alpha-D-Ribose 1-phosphate in the cytosol. Purine-Nucleoside Phosphorylase (Adenosine) (EC 2.4.2.1), encoded by WKG_RS23095 or WP_000224877.1.
- P(1),P(4)-bis(5-adenosyl) tetraphosphate(4-) + H2O → 2 ADP + 2 H+ in the cytosol. Ap4A hydrolase (EC 3.6.1.41), encoded by WKG_RS22785.
- H2O + adenosine 3,5-bismonophosphate(4-) → AMP + phosphate in the cytosol. 3, 5-Bisphosphate Nucleotidase (EC 3.1.3.7, 3.1.3.97), encoded by WKG_RS01035.
- 3,5-Cyclic nucleotide + H2O ⇌ Nucleoside 5-phosphate in the cytosol. 3,5-Cyclic-nucleotide 5-nucleotidohydrolase, encoded by WKG_RS06965.
- ATP + Cytidine → ADP + CMP + H+ in the cytosol. ATPcytidine 5-Phosphotransferase (EC 2.7.1.213, 2.7.1.48), encoded by WKG_RS11710 or WP_001295424.1 or (WP_000808376.1 or WKG_RS08310).
- Cytidine + GTP → CMP + GDP + H+ in the cytosol. cytidine kinase (GTP) (EC 2.7.1.213, 2.7.1.48), encoded by WKG_RS11710 or WP_001295424.1 or (WP_000808376.1 or WKG_RS08310).
- ATP + CMP ⇌ ADP + CDP in the cytosol. Cytidylate Kinase (CMP) (EC 2.7.4.14, 2.7.4.25), encoded by WKG_RS18300 or WP_000125016.1.
- AMP + CTP ⇌ ADP + CDP in the cytosol. adenylate kinase (CTP), encoded by 1169396.3.575_17.peg.
- ATP + CDP ⇌ ADP + CTP in the cytosol. Nucleoside-Diphosphate Kinase (ATP:CDP) (EC 2.7.4.6), encoded by WKG_RS09605 or WP_000963837.1.
- CTP + H2O + H+ → Ammonium + UTP in the cytosol. dCTP deaminase (EC 3.5.4.13), encoded by WP_001234767.1 or WKG_RS11715.
- ATP + Ammonium + UTP → ADP + CTP + 2 H+ + phosphate in the cytosol. CTP Synthase (NH3) (EC 6.3.4.2), encoded by WKG_RS08425 or (WP_000207683.1 or WKG_RS06280).
- CTP + Reduced thioredoxin → dCTP + H2O + Oxidized thioredoxin in the cytosol. ribonucleoside-triphosphate reductase (CTP) (EC 1.17.4.2), encoded by WKG_RS00930.
- AMP + dCTP ⇌ ADP + dCDP in the cytosol. adenylate kinase (dCTP), encoded by 1169396.3.575_17.peg.
- ATP + dCMP ⇌ ADP + dCDP in the cytosol. Cytidylate Kinase (dCMP) (EC 2.7.4.13, 2.7.4.14, 2.7.4.25), encoded by WP_000125016.1 or WKG_RS18300.
- ATP + dCDP ⇌ ADP + dCTP in the cytosol. Nucleoside-Diphosphate Kinase (ATP:dCDP) (EC 2.7.4.6), encoded by WKG_RS09605 or WP_000963837.1.
- dCTP + H2O + H+ → dUTP + Ammonium in the cytosol. dCTP deaminase (EC 3.5.4.13), encoded by WKG_RS11715 or WP_001234767.1.
- AMP + dUTP ⇌ ADP + dUDP in the cytosol. adenylate kinase (dUTP), encoded by 1169396.3.575_17.peg.
- ATP + dUDP ⇌ ADP + dUTP in the cytosol. Nucleoside-Diphosphate Kinase (ATP:dUDP) (EC 2.7.4.6), encoded by WKG_RS09605 or WP_000963837.1.
- ATP + dUMP ⇌ ADP + dUDP in the cytosol. ATP:dUMP Phosphotransferase (EC 3.2.1.18), encoded by WKG_RS03875 or WKG_RS01650 or WP_001295237.1.
- Cytidine + UTP → CMP + H+ + UDP in the cytosol. UTPcytidine 5-phosphotransferase (EC 2.7.1.48), encoded by WKG_RS11710 or WP_001295424.1 or (WKG_RS08310 or WP_000808376.1).
- ATP + UDP ⇌ ADP + UTP in the cytosol. Nucleoside-Diphosphate Kinase (ATP:UDP) (EC 2.7.4.6), encoded by 1169396.3.2857_16.peg.
- Reduced thioredoxin + UTP → dUTP + H2O + Oxidized thioredoxin in the cytosol. ribonucleoside-triphosphate reductase (UTP) (EC 1.17.4.2), encoded by WKG_RS00930.
- AMP + UTP ⇌ ADP + UDP in the cytosol. Uridine triphosphate:AMP phosphotransferase (EC 2.7.4.10), encoded by 1169396.3.575_17.peg.
- CDP + Reduced thioredoxin → dCDP + H2O + Oxidized thioredoxin in the cytosol. Ribonucleoside-Diphosphate Reductase (CDP) (EC 1.17.4.1), encoded by WKG_RS10895 or (WKG_RS08950 and WKG_RS08960 and WKG_RS08955) or WKG_RS10900.
- ATP + dGMP ⇌ ADP + dGDP in the cytosol. Deoxyguanylate Kinase (dGMP:ATP) (EC 2.7.4.12, 2.7.4.13, 2.7.4.8), encoded by (WKG_RS01650 or WKG_RS03875 or WP_001295237.1) or (WP_001295237.1 or WKG_RS03875 or WKG_RS01650).
- AMP + dGTP ⇌ ADP + dGDP in the cytosol. adenylate kinase (dGTP), encoded by 1169396.3.575_17.peg.
- ATP + dGDP ⇌ ADP + dGTP in the cytosol. Nucleoside-Diphosphate Kinase (ATP:dGDP) (EC 2.7.4.6), encoded by WKG_RS09605 or WP_000963837.1.
- ATP + Deoxyuridine → ADP + dUMP + H+ in the cytosol. Deoxyuridine Kinase (ATP:Deoxyuridine) (EC 2.7.1.145, 2.7.1.21), encoded by (WP_000068067.1 or WKG_RS16700) or WP_001173673.1.
- dUMP + 5,10-Methylenetetrahydrofolate → 7,8-Dihydrofolate + dTMP in the cytosol. Thymidylate Synthase (EC 2.1.1.45), encoded by 1169396.3.3157_20.peg.
- ATP + dTMP → ADP + dTDP in the cytosol. DTMP Kinase (EC 2.7.4.12, 2.7.4.13, 2.7.4.9), encoded by WP_001257000.1 or WKG_RS17270.
- AMP + dTTP ⇌ ADP + dTDP in the cytosol. adenylate kinase (dTTP), encoded by 1169396.3.575_17.peg.
- ATP + dTDP ⇌ ADP + dTTP in the cytosol. Nucleoside-Diphosphate Kinase (ATP:dTDP) (EC 2.7.4.6), encoded by WKG_RS09605 or WP_000963837.1.
- Deoxyuridine + phosphate ⇌ 2-Deoxy-D-ribose 1-phosphate + uracil in the cytosol. Deoxyuridine Phosphorylase (EC 2.4.2.1, 2.4.2.2, 2.4.2.3, 2.4.2.4), encoded by WKG_RS23095 or WP_000224877.1.
- Guanosine 3-diphosphate 5-triphosphate + H2O → H+ + phosphate + Guanosine 3,5-bis(diphosphate) in the cytosol. guanosine-5-triphosphate,3-diphosphate diphosphatase (EC 3.6.1.40), encoded by WP_001384924.1 or WKG_RS03235.
- H2O + Guanosine 3,5-bis(diphosphate) → GDP + Diphosphate in the cytosol. guanosine-3,5-bis(diphosphate) 3-diphosphatase (EC 3.1.7.2), encoded by WKG_RS03865 or WKG_RS08405.
- H2O + Inosine → Hypoxanthine + D-ribose in the cytosol. Inosine hydrolase (EC 3.2.2.8), encoded by WKG_RS11255 or WKG_RS22885.
- ATP + GDP ⇌ ADP + GTP in the cytosol. Nucleoside-Diphosphate Kinase (ATP:GDP) (EC 2.7.4.6), encoded by WKG_RS09605 or WP_000963837.1.
- ATP + dIDP ⇌ ADP + dITP(4-) in the cytosol. Nucleoside-Diphosphate Kinase (ATP:DIDP) (EC 2.7.4.6), encoded by WP_000963837.1.
- ATP + Nucleoside phosphate ⇌ ADP + Nucleoside diphosphate in the cytosol. ATP:nucleoside-phosphate phosphotransferase, encoded by WP_001295237.1 or WKG_RS01650 or WKG_RS03875.
- dAMP(2-) + H2O → 2-deoxyadenosine + phosphate in the cytosol. 5-Nucleotidase (dAMP) (EC 3.1.3.5, 3.1.3.89), encoded by WKG_RS20550.
- 2-deoxyadenosine + H2O + H+ → Deoxyinosine + Ammonium in the cytosol. Deoxyadenosine Deaminase (EC 3.5.4.4), encoded by WKG_RS14120 or WP_000567478.1.
- AMP + H2O → Adenosine + phosphate in the cytosol. 5-Nucleotidase (AMP) (EC 3.1.3.5), encoded by WKG_RS20550.
- Adenosine + ATP → ADP + AMP + H+ in the cytosol. Adenosine Kinase (EC 2.7.1.20, 2.7.1.74), encoded by WKG_RS22535 or WP_001269520.1.
- dGMP + H2O → Deoxyguanosine + phosphate in the cytosol. 5-Nucleotidase (dGMP) (EC 3.1.3.5, 3.1.3.89), encoded by WKG_RS20550.
- 3,5-cyclic GMP(1-) + H2O → GMP + H+ in the cytosol. 3, 5-Cyclic-Nucleotide Phosphodiesterase (EC 3.1.4.17, 3.1.4.35), encoded by WKG_RS06965.
- ATP + GMP ⇌ ADP + GDP in the cytosol. Guanylate Kinase (GMP:ATP) (EC 2.7.4.8), encoded by (WKG_RS01650 or WKG_RS03875 or WP_001295237.1) or (WKG_RS03875 or WKG_RS01650 or WP_001295237.1).
- dATP + GMP ⇌ dADP + GDP in the cytosol. guanylate kinase (GMPdATP) (EC 2.7.4.8), encoded by WKG_RS03875 or WKG_RS01650 or WP_001295237.1.
- AMP + dATP ⇌ ADP + dADP in the cytosol. adenylate kinase (dATP), encoded by 1169396.3.575_17.peg.
- ATP + dADP ⇌ ADP + dATP in the cytosol. Nucleoside-Diphosphate Kinase (ATP:dADP) (EC 2.7.4.6), encoded by WKG_RS09605 or WP_000963837.1.
- ATP + dAMP(2-) ⇌ ADP + dADP in the cytosol. ATP:AMP Phosphotransferase Ec:2.7.4.11, encoded by WP_001220233.1 or WKG_RS20580.
- GMP + 2 H+ + NADPH → IMP + NADP+ + Ammonium in the cytosol. GMP Reductase (EC 1.7.1.7), encoded by 1169396.3.137.peg.
- L-aspartate + GTP + IMP → N6-(1,2-Dicarboxyethyl)-AMP + GDP + 2 H+ + phosphate in the cytosol. Adenylosuccinate Synthase (EC 6.3.4.4), encoded by 1169396.3.4617.peg.
- H2O + IMP + NAD+ → H+ + NADH + Xanthosine 5-phosphate in the cytosol. IMP Dehydrogenase (EC 1.1.1.205), encoded by 1169396.3.2845_19.peg.
- ATP + L-glutamine + H2O + Xanthosine 5-phosphate → AMP + L-glutamate + GMP + 2 H+ + Diphosphate in the cytosol. GMP Synthase (EC 6.3.5.2), encoded by 1169396.3.2846_17.peg.
- GMP + H2O → Guanosine + phosphate in the cytosol. 5-Nucleotidase (GMP) (EC 3.1.3.5), encoded by WKG_RS20550.
- Guanosine + H2O → Guanine + D-ribose in the cytosol. Guanosine ribohydrolase (EC 3.2.2.1), encoded by WKG_RS11255 or WKG_RS22885.
- ATP + Guanosine → ADP + GMP + H+ in the cytosol. guanosine kinase (EC 2.7.1.73), encoded by WKG_RS20565.
- Guanosine + H2O + H+ ⇌ Ammonium + xanthosine in the cytosol. Guanosine Aminohydrolase (EC 3.5.4.15), encoded by WKG_RS11950.
- H2O + xanthosine → D-ribose + Xanthine in the cytosol. Xanthosine hydrolase (EC 3.2.2.8), encoded by WKG_RS22885 or WKG_RS11255.
- H2O + Xanthosine 5-phosphate → phosphate + xanthosine in the cytosol. 5-Nucleotidase (XMP) (EC 3.1.3.5), encoded by WKG_RS20550.
- ADP + Reduced thioredoxin → dADP + H2O + Oxidized thioredoxin in the cytosol. Ribonucleoside-Diphosphate Reductase (ADP) (EC 1.17.4.1), encoded by WKG_RS10895 or (WKG_RS08960 and WKG_RS08950 and WKG_RS08955) or WKG_RS10900.
- GDP + Reduced thioredoxin → dGDP + H2O + Oxidized thioredoxin in the cytosol. Ribonucleoside-Diphosphate Reductase (GDP) (EC 1.17.4.1), encoded by WKG_RS10895 or (WKG_RS08955 and WKG_RS08960 and WKG_RS08950) or WKG_RS10900.
- Reduced thioredoxin + UDP → dUDP + H2O + Oxidized thioredoxin in the cytosol. Ribonucleoside-Diphosphate Reductase (UDP) (EC 1.17.4.1), encoded by WKG_RS10895 or (WKG_RS08955 and WKG_RS08960 and WKG_RS08950) or WKG_RS10900.
- ATP + Reduced thioredoxin → dATP + H2O + Oxidized thioredoxin in the cytosol. ribonucleoside-triphosphate reductase (ATP) (EC 1.17.4.2), encoded by WKG_RS00930.
- GTP + Reduced thioredoxin → dGTP + H2O + Oxidized thioredoxin in the cytosol. ribonucleoside-triphosphate reductase (GTP) (EC 1.17.4.2), encoded by WKG_RS00930.
- ATP + H+ + sulfate → 5-adenylyl sulfate(2-) + Diphosphate in the cytosol. Sulfate Adenylyltransferase (EC 2.7.7.4), encoded by 1169396.3.3076_9.peg or 1169396.3.3077_10.peg.
- 5-adenylyl sulfate(2-) + ATP → ADP + H+ + Phosphoadenosine phosphosulfate in the cytosol. Adenylyl-Sulfate Kinase (EC 2.7.1.25), encoded by 1169396.3.3075.peg.
- ATP + Thymidine → ADP + dTMP + H+ in the cytosol. Thymidine Kinase (ATP:Thymidine) (EC 2.7.1.145, 2.7.1.21), encoded by (WKG_RS16700 or WP_000068067.1) or WP_001173673.1.
- ATP + UMP ⇌ ADP + UDP in the cytosol. UMP Kinase (EC 2.7.4.14, 2.7.4.22, 2.7.4.4), encoded by (WP_001220233.1 or WKG_RS20580) or (WKG_RS03875 or WKG_RS01650 or WP_001295237.1).
- Cytidine + ITP(3-) → CMP + H+ + IDP(3-) in the cytosol. ITPcytidine 5-phosphotransferase (EC 2.7.4.14), encoded by (WP_000125016.1 or WKG_RS18300) or (WP_000808376.1 or WKG_RS08310).
- ATP + IDP(3-) ⇌ ADP + ITP(3-) in the cytosol. Nucleoside-Diphosphate Kinase (ATP:IDP) (EC 2.7.4.6), encoded by WKG_RS09605 or WP_000963837.1.

Genes: WKG_RS01040, WP_001065694.1, WKG_RS03775, 1169396.3.575_17.peg, WKG_RS20580, WP_001220233.1, WKG_RS03095, WP_001774651.1, WKG_RS06865, WKG_RS22535, WP_001269520.1, WKG_RS06955, 1169396.3.3075.peg, 1169396.3.4617.peg, WKG_RS12240, WP_001060231.1, WKG_RS22785, WKG_RS01035, WKG_RS06965, WKG_RS08425, WP_000207683.1, WKG_RS06280, WKG_RS11710, WP_001295424.1, WP_000808376.1, WKG_RS08310, WP_000125016.1, WKG_RS18300, WKG_RS14120, WP_000567478.1, WKG_RS11715, WP_001234767.1, WKG_RS01650, WKG_RS03875, WP_001295237.1, WP_001257000.1, WKG_RS17270, WP_000068067.1, WKG_RS16700, WP_001173673.1, WKG_RS23095, WP_000224877.1, 1169396.3.137.peg, 1169396.3.2846_17.peg, WKG_RS11255, WKG_RS22885, WKG_RS20565, WP_001384924.1, WKG_RS03235, WKG_RS07935, WKG_RS07930, WKG_RS07925, 1169396.3.2845_19.peg, WKG_RS09605, WP_000963837.1, 1169396.3.2857_16.peg, WKG_RS20550, WKG_RS03865, WKG_RS08405, WKG_RS10895, WKG_RS08960, WKG_RS08950, WKG_RS08955, WKG_RS10900, WKG_RS00930, 1169396.3.3076_9.peg, 1169396.3.3077_10.peg, 1169396.3.3157_20.peg, WKG_RS11950

Subsystem: Nucleotide interconversion